N10-formyl-tetrahydrofolate biosynthesis in an organism or community that the file does not name
Subsystem of IAI1 (PaulineGHG/aucomana), a genome-scale metabolic model of an organism or community that the file does not name. It holds 8 reactions and 12 genes.

- ATP + a (6S)-5-formyltetrahydrofolate -> a 5,10-methenyltetrahydrofolate + phosphate + ADP in the cytosol. 5-Formyltetrahydrofolate cyclo-ligase (ADP-forming), encoded by ECIAI1_3031.
- a 5,10-methenyltetrahydrofolate + H2O <-> an N10-formyltetrahydrofolate + H+ in the cytosol. bifunctional 5,10-methylene-tetrahydrofolate dehydrogenase and 5,10-methylene-tetrahydrofolate cyclohydrolase, encoded by ECIAI1_0531.
- a 5,10-methylenetetrahydrofolate + NADP+ <-> a 5,10-methenyltetrahydrofolate + NADPH in the cytosol. bifunctional 5,10-methylene-tetrahydrofolate dehydrogenase and 5,10-methylene-tetrahydrofolate cyclohydrolase, encoded by ECIAI1_0531.
- L-homocysteine + a 5-methyltetrahydrofolate -> L-methionine + a tetrahydrofolate in the cytosol. homocysteine-N5-methyltetrahydrofolate transmethylase, B12-dependent, encoded by (ECIAI1_4241) or (ECIAI1_4023).
- glycine + a tetrahydrofolate + NAD+ <-> a 5,10-methylenetetrahydrofolate + ammonium + CO2 + NADH in the cytosol. aminomethyltransferase, tetrahydrofolate-dependent, encoded by (ECIAI1_3023) or (ECIAI1_3024) or (ECIAI1_3022).
- L-serine + a tetrahydrofolate <-> a 5,10-methylenetetrahydrofolate + glycine + H2O in the cytosol. serine hydroxymethyltransferase, encoded by ECIAI1_2604.
- a 5,10-methylenetetrahydrofolate + dUMP -> dTMP + a 7,8-dihydrofolate in the cytosol. thymidylate synthetase, encoded by (ECIAI1_4041) or (ECIAI1_2935).
- a 7,8-dihydrofolate + NADPH + H+ -> a tetrahydrofolate + NADP+ in the cytosol. dihydrofolate reductase isozyme, encoded by (ECIAI1_1656) or (ECIAI1_0050).